One subsystem of PlantCoreMetabolism v1.3.0 (cropsinsilico/tissue-specific-FBA-models), a genome-scale metabolic model of an organism or community that the file does not name: 6 reactions and 15 genes.

1. ARGINASE-RXN:Arginase, EC 3.5.3.1
   L-Arginine + H2O → Urea + L-ORNITHINE  (m1)
   Genes: Glyma.01G139300 or Glyma.17G131300 or Glyma.01G140200 or Glyma.03G028000

2. ORNITHINE-GLU-AMINOTRANSFORASE-RXN:Ornithine--oxo-acid aminotransferase, EC 2.6.1.13
   2-KETOGLUTARATE + L-ORNITHINE ⇌ L GLUTAMATE GAMMA SEMIALDEHYDE + L-Glutamate  (m1)

3. SPONTPRO-RXN:NIL
   L GLUTAMATE GAMMA SEMIALDEHYDE ⇌ H2O + L-DELTA-PYRROLINE_5-CARBOXYLATE + H+  (m1)

4. ORNCARBAMTRANSFER-RXN:Ornithine carbamoyltransferase, EC 2.1.3.3
   CARBAMOYL-P + L-ORNITHINE ⇌ H+ + Pi + L-CITRULLINE  (compartment p1)
   Genes: Glyma.08G206400 or Glyma.04G030500 or Glyma.06G030600

5. GLUTKIN-RXN:Glutamate 5-kinase, EC 2.7.2.11
   0.65 ATP + L-Glutamate + 0.35 aATP → 0.5 aADP + 0.91 L-GLUTAMATE-5-P + 0.09 aL-GLUTAMATE-5-P_c + 0.5 ADP + 0.76 H+  (c1)
   Genes: Glyma.07G137300 or Glyma.02G251100 or Glyma.01G099800 or Glyma.18G188000 or Glyma.18G034300 or Glyma.14G110800 or Glyma.14G065600 or Glyma.03G069400

6. SPONTPRO-RXN:NIL
   L-GLUTAMATE-GAMMA-SEMIALDEHYDE_c ⇌ H2O + L-DELTA1-PYRROLINE-5-CARBOXYLATE_c  (c1)

Subsystem: citrullinebiosynthesis